L-phenylalanine degradation VI (Stickland reaction) in Phycisphaera mikurensis
Subsystem of Phycisphaera-mikurensis (paromita98/RECONSTRUCTION-OF-GENOME-SCALE-METABOLIC-MODEL), a genome-scale metabolic model of Phycisphaera mikurensis. It holds 13 reactions and 2 genes.

1. L-Tryptophan:2-oxoglutarate aminotransferase (rxn00483_c0), EC 2.6.1.1, 2.6.1.57, 2.6.1.27
   2-Oxoglutarate + L-Tryptophan ⇌ L-Glutamate + Indolepyruvate  (cytosol)
   Genes: NC_017080_1_2456569_2455376

2. L-Phenylalanine:2-oxoglutarate aminotransferase (rxn00493_c0), EC 2.6.1.1, 2.6.1.57, 2.6.1.27
   2-Oxoglutarate + L-Phenylalanine ⇌ L-Glutamate + Phenylpyruvate  (cytosol)
   Genes: NC_017080_1_2456569_2455376

3. 5-Hydroxy-L-tryptophan:2-oxoglutarate aminotransferase (rxn01947_c0), EC 2.6.1.1, 2.6.1.57, 2.6.1.27
   2-Oxoglutarate + 5-Hydroxy-L-tryptophan ⇌ L-Glutamate + 5-Hydroxyindolepyruvate  (cytosol)
   Genes: NC_017080_1_2456569_2455376

4. Phenyllactate:NAD+ oxidoreductase (rxn00997_c0), EC 1.1.1.110, 1.1.1.222
   NAD + PLCT ⇌ H+ + NADH + Phenylpyruvate  (cytosol)
   Genes: NC_017080_1_3540813_3541694

5. Phenyllactate:NADP+ oxidoreductase (rxn00998_c0), EC 1.1.1.110, 1.1.1.222
   NADP + PLCT ⇌ H+ + NADPH + Phenylpyruvate  (cytosol)
   Genes: NC_017080_1_3540813_3541694

6. Indolelactate:NAD+ oxidoreductase (rxn01447_c0), EC 1.1.1.110, 1.1.1.222
   NAD + Indolelactate ⇌ H+ + NADH + Indolepyruvate  (cytosol)
   Genes: NC_017080_1_3540813_3541694

7. 4-hydroxyphenyllactate:NAD+ oxidoreductase (rxn02392_c0), EC 1.1.1.110, 1.1.1.222
   NAD + HPL ⇌ H+ + NADH + p-hydroxyphenylpyruvate  (cytosol)
   Genes: NC_017080_1_3540813_3541694

8. (R)-3-(4-hydroxyphenyl)lactate:NAD+ 2-oxidoreductase (rxn02393_c0), EC 1.1.1.110, 1.1.1.222
   NAD + (R)-3-(4-Hydroxyphenyl)lactate ⇌ H+ + NADH + p-hydroxyphenylpyruvate  (cytosol)
   Genes: NC_017080_1_3540813_3541694

9. 4-Hydroxyphenyllactate:NADP+ oxidoreductase (rxn02394_c0), EC 1.1.1.110, 1.1.1.222
   NADP + HPL ⇌ H+ + NADPH + p-hydroxyphenylpyruvate  (cytosol)
   Genes: NC_017080_1_3540813_3541694

10. (R)-3-(4-hydroxyphenyl)lactate:NADP+ 2-oxidoreductase (rxn02395_c0), EC 1.1.1.110, 1.1.1.222
   NADP + (R)-3-(4-Hydroxyphenyl)lactate ⇌ H+ + NADPH + p-hydroxyphenylpyruvate  (cytosol)
   Genes: NC_017080_1_3540813_3541694

11. (E)-cinnamoyl-CoA:(R)-phenyllactate CoA-transferase (rxn07603_c0), EC 2.8.3.17
   H+ + PLCT + Cinnamoyl-CoA → (E)-Cinnamate + (R)-Phenyllactyl-CoA  (cytosol)

12. 3-(aryl)acryloyl-CoA:(R)-3-(aryl)lactate CoA-transferase (rxn43343_c0), EC 2.8.3.17
   Indolelactate + (E)-3-(indol-3-yl)acryloyl-CoA ⇌ (R)-3-(indol-3-yl)lactoyl-CoA + (2E)-3-(1H-indol-3-yl)prop-2-enoate  (cytosol)

13. 3-(aryl)acryloyl-CoA:(R)-3-(aryl)lactate CoA-transferase (rxn46948_c0), EC 2.8.3.17
   (R)-3-(4-Hydroxyphenyl)lactate + 4-Coumaroyl-CoA ⇌ 4-Coumarate + (2R)-2-hydroxy-3-(4-hydroxyphenyl)propanoyl-CoA  (cytosol)